output_orthofinder_from_LF82 (PaulineGHG/aucomana): L-arginine degradation II (AST pathway)
Organism: an organism or community that the file does not name
3 reactions and 3 genes.

- L-arginine + succinyl-CoA => H+ + N2-succinyl-L-arginine + CoA in the cytosol. Arginine N-succinyltransferase, encoded by SF1479.
- N2-succinyl-L-glutamate 5-semialdehyde + NAD+ + H2O => N2-succinylglutamate + NADH + 2 H+ in the cytosol. N-succinylglutamate 5-semialdehyde dehydrogenase, encoded by SF1480.
- N2-succinylglutamate + H2O => L-glutamate + succinate in the cytosol. Succinylglutamate desuccinylase, encoded by SF1482.

Genes: SF1479, SF1480, SF1482